Reactions with no subsystem in Saccharomyces cerevisiae S288C (part 15 of 120)
Subsystem of modelSCE_galactosidase (edkerk/pcSecYeastSpecies), a genome-scale metabolic model of Saccharomyces cerevisiae S288C. It holds 21264 reactions and 874 genes.

reaction | equation | compartment | EC | gene rule | PMID
fatty-acid--CoA ligase (cerotic acid), ER membrane | hexacosanoyl-CoA + AMP + diphosphate → coenzyme A + ATP + cerotic acid | endoplasmic reticulum membrane | - | FAT1 | -
fatty-acid--CoA ligase (cerotic acid), ER membrane | coenzyme A + ATP + cerotic acid → hexacosanoyl-CoA + AMP + diphosphate | endoplasmic reticulum membrane | - | FAT1 | -
fatty-acid--CoA ligase (lignoceric acid), ER membrane | tetracosanoyl-CoA + AMP + diphosphate → coenzyme A + ATP + lignoceric acid | endoplasmic reticulum membrane | - | FAT1 | -
fatty-acid--CoA ligase (lignoceric acid), ER membrane | coenzyme A + ATP + lignoceric acid → tetracosanoyl-CoA + AMP + diphosphate | endoplasmic reticulum membrane | - | FAT1 | -
elongase II or III (3-oxotetracosanoyl-CoA) | malonyl-CoA + H+ + docosanoyl-CoA → coenzyme A + carbon dioxide + 3-oxotetracosanoyl-CoA | endoplasmic reticulum membrane | - | ELO3 | -
fatty-acid--CoA ligase (behenate), ER membrane | docosanoyl-CoA + AMP + diphosphate → coenzyme A + ATP + behenate | endoplasmic reticulum membrane | - | FAT1 | -
fatty-acid--CoA ligase (behenate), ER membrane | coenzyme A + ATP + behenate → docosanoyl-CoA + AMP + diphosphate | endoplasmic reticulum membrane | - | FAT1 | -
elongase II or III (3-oxodocosanoyl-CoA) | malonyl-CoA + H+ + icosanoyl-CoA → coenzyme A + carbon dioxide + 3-oxodocosanoyl-CoA | endoplasmic reticulum membrane | - | ELO3 | -
elongase II or III (3-oxoicosanoyl-CoA) | malonyl-CoA + H+ + stearoyl-CoA → coenzyme A + carbon dioxide + 3-oxoicosanoyl-CoA | endoplasmic reticulum membrane | - | ELO3 | -
stearoyl-CoA desaturase (n-C18:0CoA -> n-C18:1CoA), ER membrane | H+ + stearoyl-CoA + oxygen + NADH → oleoyl-CoA + 2 H2O + NAD | endoplasmic reticulum membrane | - | OLE1 | -
acyl-CoA:sterol acyltransferase (oleoyl-CoA:episterol), ER membrane | oleoyl-CoA + episterol → coenzyme A + episteryl oleate | endoplasmic reticulum membrane | - | ARE1 | -
acyl-CoA:sterol acyltransferase (oleoyl-CoA:episterol), ER membrane | coenzyme A + episteryl oleate → oleoyl-CoA + episterol | endoplasmic reticulum membrane | - | ARE1 | -
acyl-CoA:sterol acyltransferase (oleoyl-CoA:ergosterol), ER membrane | oleoyl-CoA + ergosterol → coenzyme A + ergosteryl oleate | endoplasmic reticulum membrane | - | ARE1 | -
acyl-CoA:sterol acyltransferase (oleoyl-CoA:ergosterol), ER membrane | coenzyme A + ergosteryl oleate → oleoyl-CoA + ergosterol | endoplasmic reticulum membrane | - | ARE1 | -
acyl-CoA:sterol acyltransferase (oleoyl-CoA:ergosterol), ER membrane | oleoyl-CoA + ergosterol → coenzyme A + ergosteryl oleate | endoplasmic reticulum membrane | - | ARE2 | -
acyl-CoA:sterol acyltransferase (oleoyl-CoA:ergosterol), ER membrane | coenzyme A + ergosteryl oleate → oleoyl-CoA + ergosterol | endoplasmic reticulum membrane | - | ARE2 | -
acyl-CoA:sterol acyltransferase (oleoyl-CoA:fecosterol), ER membrane | oleoyl-CoA + fecosterol → coenzyme A + fecosteryl oleate | endoplasmic reticulum membrane | - | ARE1 | -
acyl-CoA:sterol acyltransferase (oleoyl-CoA:fecosterol), ER membrane | coenzyme A + fecosteryl oleate → oleoyl-CoA + fecosterol | endoplasmic reticulum membrane | - | ARE1 | -
acyl-CoA:sterol acyltransferase (oleoyl-CoA:lanosterol), ER membrane | oleoyl-CoA + lanosterol → coenzyme A + lanosteryl oleate | endoplasmic reticulum membrane | - | ARE1 | -
acyl-CoA:sterol acyltransferase (oleoyl-CoA:lanosterol), ER membrane | coenzyme A + lanosteryl oleate → oleoyl-CoA + lanosterol | endoplasmic reticulum membrane | - | ARE1 | -
acyl-CoA:sterol acyltransferase (oleoyl-CoA:zymosterol), ER membrane | oleoyl-CoA + zymosterol → coenzyme A + zymosteryl oleate | endoplasmic reticulum membrane | - | ARE1 | -
acyl-CoA:sterol acyltransferase (oleoyl-CoA:zymosterol), ER membrane | coenzyme A + zymosteryl oleate → oleoyl-CoA + zymosterol | endoplasmic reticulum membrane | - | ARE1 | -
fatty-acid--CoA ligase (octadecenoate), ER membrane | oleoyl-CoA + AMP + diphosphate → coenzyme A + ATP + oleate | endoplasmic reticulum membrane | - | FAA4 | -
fatty-acid--CoA ligase (octadecenoate), ER membrane | coenzyme A + ATP + oleate → oleoyl-CoA + AMP + diphosphate | endoplasmic reticulum membrane | - | FAA4 | -
fatty-acid--CoA ligase (octadecenoate), ER membrane | oleoyl-CoA + AMP + diphosphate → coenzyme A + ATP + oleate | endoplasmic reticulum membrane | - | FAA1 | -
fatty-acid--CoA ligase (octadecenoate), ER membrane | coenzyme A + ATP + oleate → oleoyl-CoA + AMP + diphosphate | endoplasmic reticulum membrane | - | FAA1 | -
glycerol-3-phosphate acyltransferase (18:1), ER membrane | oleoyl-CoA + glycerol 3-phosphate → coenzyme A + 1-acyl-sn-glycerol 3-phosphate (18:1) | endoplasmic reticulum membrane | - | GPT2 | -
1-acyl-sn-glycerol-3-phosphate acyltransferase (1-18:1, 2-16:1), ER membrane | palmitoleoyl-CoA(4-) + 1-acyl-sn-glycerol 3-phosphate (18:1) → coenzyme A + phosphatidate (1-18:1, 2-16:1) | endoplasmic reticulum membrane | - | ALE1 | -
PA phosphatase (1-18:1, 2-16:1), ER membrane | H2O + phosphatidate (1-18:1, 2-16:1) → phosphate + diglyceride (1-18:1, 2-16:1) | endoplasmic reticulum membrane | - | PAH1 | -
diacylglycerol acyltransferase (1-18:1, 2-16:1, 3-16:0), ER membrane | palmitoyl-CoA + diglyceride (1-18:1, 2-16:1) → coenzyme A + triglyceride (1-18:1, 2-16:1, 3-16:0) | endoplasmic reticulum membrane | - | ARE1 | -
diacylglycerol acyltransferase (1-18:1, 2-16:1, 3-16:0), ER membrane | palmitoyl-CoA + diglyceride (1-18:1, 2-16:1) → coenzyme A + triglyceride (1-18:1, 2-16:1, 3-16:0) | endoplasmic reticulum membrane | - | ARE2 | -
diacylglycerol acyltransferase (1-18:1, 2-16:1, 3-16:0), ER membrane | palmitoyl-CoA + diglyceride (1-18:1, 2-16:1) → coenzyme A + triglyceride (1-18:1, 2-16:1, 3-16:0) | endoplasmic reticulum membrane | - | DGA1 | -
diacylglycerol acyltransferase (1-18:1, 2-16:1, 3-16:1), ER membrane | palmitoleoyl-CoA(4-) + diglyceride (1-18:1, 2-16:1) → coenzyme A + triglyceride (1-18:1, 2-16:1, 3-16:1) | endoplasmic reticulum membrane | - | ARE1 | -
PE (1-16:0, 2-16:1) diacylglycerol (1-18:1, 2-16:1) acyltransferase, ER membrane | triglyceride (1-18:1, 2-16:1, 3-16:1) + 1-acylglycerophosphoethanolamine (16:0) → diglyceride (1-18:1, 2-16:1) + phosphatidylethanolamine (1-16:0, 2-16:1) | endoplasmic reticulum membrane | - | LRO1 | -
diacylglycerol acyltransferase (1-18:1, 2-16:1, 3-16:1), ER membrane | palmitoleoyl-CoA(4-) + diglyceride (1-18:1, 2-16:1) → coenzyme A + triglyceride (1-18:1, 2-16:1, 3-16:1) | endoplasmic reticulum membrane | - | ARE2 | -
PE (1-16:1, 2-16:1) diacylglycerol (1-18:1, 2-16:1) acyltransferase, ER membrane | triglyceride (1-18:1, 2-16:1, 3-16:1) + 1-acylglycerophosphoethanolamine (16:1) → diglyceride (1-18:1, 2-16:1) + phosphatidylethanolamine (1-16:1, 2-16:1) | endoplasmic reticulum membrane | - | LRO1 | -
diacylglycerol acyltransferase (1-18:1, 2-16:1, 3-16:1), ER membrane | palmitoleoyl-CoA(4-) + diglyceride (1-18:1, 2-16:1) → coenzyme A + triglyceride (1-18:1, 2-16:1, 3-16:1) | endoplasmic reticulum membrane | - | DGA1 | -
PE (1-18:0, 2-16:1) diacylglycerol (1-18:1, 2-16:1) acyltransferase, ER membrane | triglyceride (1-18:1, 2-16:1, 3-16:1) + 1-acylglycerophosphoethanolamine (18:0) → diglyceride (1-18:1, 2-16:1) + phosphatidylethanolamine (1-18:0, 2-16:1) | endoplasmic reticulum membrane | - | LRO1 | -
diacylglycerol acyltransferase (1-18:1, 2-16:1, 3-18:0), ER membrane | stearoyl-CoA + diglyceride (1-18:1, 2-16:1) → coenzyme A + triglyceride (1-18:1, 2-16:1, 3-18:0) | endoplasmic reticulum membrane | - | ARE1 | -
diacylglycerol acyltransferase (1-18:1, 2-16:1, 3-18:0), ER membrane | stearoyl-CoA + diglyceride (1-18:1, 2-16:1) → coenzyme A + triglyceride (1-18:1, 2-16:1, 3-18:0) | endoplasmic reticulum membrane | - | ARE2 | -
diacylglycerol acyltransferase (1-18:1, 2-16:1, 3-18:0), ER membrane | stearoyl-CoA + diglyceride (1-18:1, 2-16:1) → coenzyme A + triglyceride (1-18:1, 2-16:1, 3-18:0) | endoplasmic reticulum membrane | - | DGA1 | -
diacylglycerol acyltransferase (1-18:1, 2-16:1, 3-18:1), ER membrane | oleoyl-CoA + diglyceride (1-18:1, 2-16:1) → coenzyme A + triglyceride (1-18:1, 2-16:1, 3-18:1) | endoplasmic reticulum membrane | - | ARE1 | -
PE (1-16:0, 2-18:1) diacylglycerol (1-18:1, 2-16:1) acyltransferase, ER membrane | triglyceride (1-18:1, 2-16:1, 3-18:1) + 1-acylglycerophosphoethanolamine (16:0) → diglyceride (1-18:1, 2-16:1) + phosphatidylethanolamine (1-16:0, 2-18:1) | endoplasmic reticulum membrane | - | LRO1 | -
diacylglycerol acyltransferase (1-18:1, 2-16:1, 3-18:1), ER membrane | oleoyl-CoA + diglyceride (1-18:1, 2-16:1) → coenzyme A + triglyceride (1-18:1, 2-16:1, 3-18:1) | endoplasmic reticulum membrane | - | ARE2 | -
PE (1-16:1, 2-18:1) diacylglycerol (1-18:1, 2-16:1) acyltransferase, ER membrane | triglyceride (1-18:1, 2-16:1, 3-18:1) + 1-acylglycerophosphoethanolamine (16:1) → diglyceride (1-18:1, 2-16:1) + phosphatidylethanolamine (1-16:1, 2-18:1) | endoplasmic reticulum membrane | - | LRO1 | -
diacylglycerol acyltransferase (1-18:1, 2-16:1, 3-18:1), ER membrane | oleoyl-CoA + diglyceride (1-18:1, 2-16:1) → coenzyme A + triglyceride (1-18:1, 2-16:1, 3-18:1) | endoplasmic reticulum membrane | - | DGA1 | -
PE (1-18:0, 2-18:1) diacylglycerol (1-18:1, 2-16:1) acyltransferase, ER membrane | triglyceride (1-18:1, 2-16:1, 3-18:1) + 1-acylglycerophosphoethanolamine (18:0) → diglyceride (1-18:1, 2-16:1) + phosphatidylethanolamine (1-18:0, 2-18:1) | endoplasmic reticulum membrane | - | LRO1 | -
DAG kinase (1-18:1, 2-16:1), ER membrane | diglyceride (1-18:1, 2-16:1) + CTP → H+ + phosphatidate (1-18:1, 2-16:1) + CDP | endoplasmic reticulum membrane | - | DGK1 | -
CDP-diacylglycerol synthase (1-18:1, 2-16:1), ER membrane | H+ + phosphatidate (1-18:1, 2-16:1) + CTP → diphosphate + CDP-diacylglycerol (1-18:1, 2-16:1) | endoplasmic reticulum membrane | - | CDS1 | -
CDP-diacylglycerol synthase (1-18:1, 2-16:1), ER membrane | diphosphate + CDP-diacylglycerol (1-18:1, 2-16:1) → H+ + phosphatidate (1-18:1, 2-16:1) + CTP | endoplasmic reticulum membrane | - | CDS1 | -
CDP-diacylglycerol synthase (1-16:0, 2-16:1), ER membrane | H+ + phosphatidate (1-16:0, 2-16:1) + CTP → diphosphate + CDP-diacylglycerol (1-16:0, 2-16:1) | endoplasmic reticulum membrane | - | CDS1 | -
CDP-diacylglycerol synthase (1-16:0, 2-16:1), ER membrane | diphosphate + CDP-diacylglycerol (1-16:0, 2-16:1) → H+ + phosphatidate (1-16:0, 2-16:1) + CTP | endoplasmic reticulum membrane | - | CDS1 | -
PA phosphatase (1-16:0, 2-16:1), ER membrane | H2O + phosphatidate (1-16:0, 2-16:1) → phosphate + diglyceride (1-16:0, 2-16:1) | endoplasmic reticulum membrane | - | PAH1 | -
diacylglycerol acyltransferase (1-16:0, 2-16:1, 3-16:0), ER membrane | palmitoyl-CoA + diglyceride (1-16:0, 2-16:1) → coenzyme A + triglyceride (1-16:0, 2-16:1, 3-16:0) | endoplasmic reticulum membrane | - | ARE1 | -
diacylglycerol acyltransferase (1-16:0, 2-16:1, 3-16:0), ER membrane | palmitoyl-CoA + diglyceride (1-16:0, 2-16:1) → coenzyme A + triglyceride (1-16:0, 2-16:1, 3-16:0) | endoplasmic reticulum membrane | - | ARE2 | -
diacylglycerol acyltransferase (1-16:0, 2-16:1, 3-16:0), ER membrane | palmitoyl-CoA + diglyceride (1-16:0, 2-16:1) → coenzyme A + triglyceride (1-16:0, 2-16:1, 3-16:0) | endoplasmic reticulum membrane | - | DGA1 | -
diacylglycerol acyltransferase (1-16:0, 2-16:1, 3-16:1), ER membrane | palmitoleoyl-CoA(4-) + diglyceride (1-16:0, 2-16:1) → coenzyme A + triglyceride (1-16:0, 2-16:1, 3-16:1) | endoplasmic reticulum membrane | - | ARE1 | -
PE (1-16:0, 2-16:1) diacylglycerol (1-16:0, 2-16:1) acyltransferase, ER membrane | triglyceride (1-16:0, 2-16:1, 3-16:1) + 1-acylglycerophosphoethanolamine (16:0) → diglyceride (1-16:0, 2-16:1) + phosphatidylethanolamine (1-16:0, 2-16:1) | endoplasmic reticulum membrane | - | LRO1 | -
diacylglycerol acyltransferase (1-16:0, 2-16:1, 3-16:1), ER membrane | palmitoleoyl-CoA(4-) + diglyceride (1-16:0, 2-16:1) → coenzyme A + triglyceride (1-16:0, 2-16:1, 3-16:1) | endoplasmic reticulum membrane | - | ARE2 | -
PE (1-16:1, 2-16:1) diacylglycerol (1-16:0, 2-16:1) acyltransferase, ER membrane | triglyceride (1-16:0, 2-16:1, 3-16:1) + 1-acylglycerophosphoethanolamine (16:1) → diglyceride (1-16:0, 2-16:1) + phosphatidylethanolamine (1-16:1, 2-16:1) | endoplasmic reticulum membrane | - | LRO1 | -
diacylglycerol acyltransferase (1-16:0, 2-16:1, 3-16:1), ER membrane | palmitoleoyl-CoA(4-) + diglyceride (1-16:0, 2-16:1) → coenzyme A + triglyceride (1-16:0, 2-16:1, 3-16:1) | endoplasmic reticulum membrane | - | DGA1 | -
PE (1-18:0, 2-16:1) diacylglycerol (1-16:0, 2-16:1) acyltransferase, ER membrane | triglyceride (1-16:0, 2-16:1, 3-16:1) + 1-acylglycerophosphoethanolamine (18:0) → diglyceride (1-16:0, 2-16:1) + phosphatidylethanolamine (1-18:0, 2-16:1) | endoplasmic reticulum membrane | - | LRO1 | -
diacylglycerol acyltransferase (1-16:0, 2-16:1, 3-18:0), ER membrane | stearoyl-CoA + diglyceride (1-16:0, 2-16:1) → coenzyme A + triglyceride (1-16:0, 2-16:1, 3-18:0) | endoplasmic reticulum membrane | - | ARE1 | -
diacylglycerol acyltransferase (1-16:0, 2-16:1, 3-18:0), ER membrane | stearoyl-CoA + diglyceride (1-16:0, 2-16:1) → coenzyme A + triglyceride (1-16:0, 2-16:1, 3-18:0) | endoplasmic reticulum membrane | - | ARE2 | -
diacylglycerol acyltransferase (1-16:0, 2-16:1, 3-18:0), ER membrane | stearoyl-CoA + diglyceride (1-16:0, 2-16:1) → coenzyme A + triglyceride (1-16:0, 2-16:1, 3-18:0) | endoplasmic reticulum membrane | - | DGA1 | -
diacylglycerol acyltransferase (1-16:0, 2-16:1, 3-18:1), ER membrane | oleoyl-CoA + diglyceride (1-16:0, 2-16:1) → coenzyme A + triglyceride (1-16:0, 2-16:1, 3-18:1) | endoplasmic reticulum membrane | - | ARE1 | -
PE (1-16:0, 2-18:1) diacylglycerol (1-16:0, 2-16:1) acyltransferase, ER membrane | triglyceride (1-16:0, 2-16:1, 3-18:1) + 1-acylglycerophosphoethanolamine (16:0) → diglyceride (1-16:0, 2-16:1) + phosphatidylethanolamine (1-16:0, 2-18:1) | endoplasmic reticulum membrane | - | LRO1 | -
diacylglycerol acyltransferase (1-16:0, 2-16:1, 3-18:1), ER membrane | oleoyl-CoA + diglyceride (1-16:0, 2-16:1) → coenzyme A + triglyceride (1-16:0, 2-16:1, 3-18:1) | endoplasmic reticulum membrane | - | ARE2 | -
PE (1-16:1, 2-18:1) diacylglycerol (1-16:0, 2-16:1) acyltransferase, ER membrane | triglyceride (1-16:0, 2-16:1, 3-18:1) + 1-acylglycerophosphoethanolamine (16:1) → diglyceride (1-16:0, 2-16:1) + phosphatidylethanolamine (1-16:1, 2-18:1) | endoplasmic reticulum membrane | - | LRO1 | -
diacylglycerol acyltransferase (1-16:0, 2-16:1, 3-18:1), ER membrane | oleoyl-CoA + diglyceride (1-16:0, 2-16:1) → coenzyme A + triglyceride (1-16:0, 2-16:1, 3-18:1) | endoplasmic reticulum membrane | - | DGA1 | -
PE (1-18:0, 2-18:1) diacylglycerol (1-16:0, 2-16:1) acyltransferase, ER membrane | triglyceride (1-16:0, 2-16:1, 3-18:1) + 1-acylglycerophosphoethanolamine (18:0) → diglyceride (1-16:0, 2-16:1) + phosphatidylethanolamine (1-18:0, 2-18:1) | endoplasmic reticulum membrane | - | LRO1 | -
DAG kinase (1-16:0, 2-16:1), ER membrane | diglyceride (1-16:0, 2-16:1) + CTP → H+ + phosphatidate (1-16:0, 2-16:1) + CDP | endoplasmic reticulum membrane | - | DGK1 | -
ethanolaminephosphotransferase (1-16:0, 2-16:1), ER membrane | diglyceride (1-16:0, 2-16:1) + CDP-ethanolamine → H+ + CMP + phosphatidylethanolamine (1-16:0, 2-16:1) | endoplasmic reticulum membrane | - | EPT1 | -
PE methyltransferase (1-16:0, 2-16:1), ER membrane | phosphatidylethanolamine (1-16:0, 2-16:1) + S-adenosyl-L-methionine → H+ + S-adenosyl-L-homocysteine + phosphatidyl-N-methylethanolamine (1-16:0, 2-16:1) | endoplasmic reticulum membrane | - | CHO2 | -
phosphatidyl-N-methylethanolamine methyltransferase (1-16:0, 2-16:1), ER membrane | S-adenosyl-L-methionine + phosphatidyl-N-methylethanolamine (1-16:0, 2-16:1) → H+ + S-adenosyl-L-homocysteine + phosphatidyl-N,N-dimethylethanolamine (1-16:0, 2-16:1) | endoplasmic reticulum membrane | - | OPI3 | -
phosphatidyl-N,N-dimethylethanolamine methyltransferase (1-16:0, 2-16:1), ER membrane | S-adenosyl-L-methionine + phosphatidyl-N,N-dimethylethanolamine (1-16:0, 2-16:1) → H+ + S-adenosyl-L-homocysteine + phosphatidylcholine (1-16:0, 2-16:1) | endoplasmic reticulum membrane | - | OPI3 | -
PC (1-16:0, 2-16:1) diacylglycerol (1-16:0, 2-16:1) acyltransferase, ER membrane | diglyceride (1-16:0, 2-16:1) + phosphatidylcholine (1-16:0, 2-16:1) → triglyceride (1-16:0, 2-16:1, 3-16:1) + 1-acylglycerophosphocholine (16:0) | endoplasmic reticulum membrane | - | LRO1 | -
PE (1-18:1, 2-16:1) diacylglycerol (1-16:0, 2-16:1) acyltransferase, ER membrane | triglyceride (1-16:0, 2-16:1, 3-16:1) + 1-acylglycerophosphoethanolamine (18:1) → diglyceride (1-16:0, 2-16:1) + phosphatidylethanolamine (1-18:1, 2-16:1) | endoplasmic reticulum membrane | - | LRO1 | -
cholinephosphotransferase (1-16:0, 2-16:1), ER membrane | diglyceride (1-16:0, 2-16:1) + CDP-choline → H+ + CMP + phosphatidylcholine (1-16:0, 2-16:1) | endoplasmic reticulum membrane | - | EPT1 | -
PC (1-16:0, 2-16:1) diacylglycerol (1-16:1, 2-16:1) acyltransferase, ER membrane | diglyceride (1-16:1, 2-16:1) + phosphatidylcholine (1-16:0, 2-16:1) → triglyceride (1-16:1, 2-16:1, 3-16:1) + 1-acylglycerophosphocholine (16:0) | endoplasmic reticulum membrane | - | LRO1 | -
PE (1-16:0, 2-16:1) diacylglycerol (1-16:1, 2-16:1) acyltransferase, ER membrane | triglyceride (1-16:1, 2-16:1, 3-16:1) + 1-acylglycerophosphoethanolamine (16:0) → diglyceride (1-16:1, 2-16:1) + phosphatidylethanolamine (1-16:0, 2-16:1) | endoplasmic reticulum membrane | - | LRO1 | -
diacylglycerol acyltransferase (1-16:1, 2-16:1, 3-16:0), ER membrane | palmitoyl-CoA + diglyceride (1-16:1, 2-16:1) → coenzyme A + triglyceride (1-16:1, 2-16:1, 3-16:0) | endoplasmic reticulum membrane | - | ARE1 | -
diacylglycerol acyltransferase (1-16:1, 2-16:1, 3-16:0), ER membrane | palmitoyl-CoA + diglyceride (1-16:1, 2-16:1) → coenzyme A + triglyceride (1-16:1, 2-16:1, 3-16:0) | endoplasmic reticulum membrane | - | ARE2 | -
diacylglycerol acyltransferase (1-16:1, 2-16:1, 3-16:0), ER membrane | palmitoyl-CoA + diglyceride (1-16:1, 2-16:1) → coenzyme A + triglyceride (1-16:1, 2-16:1, 3-16:0) | endoplasmic reticulum membrane | - | DGA1 | -
diacylglycerol acyltransferase (1-16:1, 2-16:1, 3-16:1), ER membrane | palmitoleoyl-CoA(4-) + diglyceride (1-16:1, 2-16:1) → coenzyme A + triglyceride (1-16:1, 2-16:1, 3-16:1) | endoplasmic reticulum membrane | - | ARE1 | -
PE (1-16:1, 2-16:1) diacylglycerol (1-16:1, 2-16:1) acyltransferase, ER membrane | triglyceride (1-16:1, 2-16:1, 3-16:1) + 1-acylglycerophosphoethanolamine (16:1) → diglyceride (1-16:1, 2-16:1) + phosphatidylethanolamine (1-16:1, 2-16:1) | endoplasmic reticulum membrane | - | LRO1 | -
diacylglycerol acyltransferase (1-16:1, 2-16:1, 3-16:1), ER membrane | palmitoleoyl-CoA(4-) + diglyceride (1-16:1, 2-16:1) → coenzyme A + triglyceride (1-16:1, 2-16:1, 3-16:1) | endoplasmic reticulum membrane | - | ARE2 | -
PE (1-18:0, 2-16:1) diacylglycerol (1-16:1, 2-16:1) acyltransferase, ER membrane | triglyceride (1-16:1, 2-16:1, 3-16:1) + 1-acylglycerophosphoethanolamine (18:0) → diglyceride (1-16:1, 2-16:1) + phosphatidylethanolamine (1-18:0, 2-16:1) | endoplasmic reticulum membrane | - | LRO1 | -
diacylglycerol acyltransferase (1-16:1, 2-16:1, 3-16:1), ER membrane | palmitoleoyl-CoA(4-) + diglyceride (1-16:1, 2-16:1) → coenzyme A + triglyceride (1-16:1, 2-16:1, 3-16:1) | endoplasmic reticulum membrane | - | DGA1 | -
PE (1-18:1, 2-16:1) diacylglycerol (1-16:1, 2-16:1) acyltransferase, ER membrane | triglyceride (1-16:1, 2-16:1, 3-16:1) + 1-acylglycerophosphoethanolamine (18:1) → diglyceride (1-16:1, 2-16:1) + phosphatidylethanolamine (1-18:1, 2-16:1) | endoplasmic reticulum membrane | - | LRO1 | -
diacylglycerol acyltransferase (1-16:1, 2-16:1, 3-18:0), ER membrane | stearoyl-CoA + diglyceride (1-16:1, 2-16:1) → coenzyme A + triglyceride (1-16:1, 2-16:1, 3-18:0) | endoplasmic reticulum membrane | - | ARE1 | -
diacylglycerol acyltransferase (1-16:1, 2-16:1, 3-18:0), ER membrane | stearoyl-CoA + diglyceride (1-16:1, 2-16:1) → coenzyme A + triglyceride (1-16:1, 2-16:1, 3-18:0) | endoplasmic reticulum membrane | - | ARE2 | -
diacylglycerol acyltransferase (1-16:1, 2-16:1, 3-18:0), ER membrane | stearoyl-CoA + diglyceride (1-16:1, 2-16:1) → coenzyme A + triglyceride (1-16:1, 2-16:1, 3-18:0) | endoplasmic reticulum membrane | - | DGA1 | -
diacylglycerol acyltransferase (1-16:1, 2-16:1, 3-18:1), ER membrane | oleoyl-CoA + diglyceride (1-16:1, 2-16:1) → coenzyme A + triglyceride (1-16:1, 2-16:1, 3-18:1) | endoplasmic reticulum membrane | - | ARE1 | -
PE (1-16:0, 2-18:1) diacylglycerol (1-16:1, 2-16:1) acyltransferase, ER membrane | triglyceride (1-16:1, 2-16:1, 3-18:1) + 1-acylglycerophosphoethanolamine (16:0) → diglyceride (1-16:1, 2-16:1) + phosphatidylethanolamine (1-16:0, 2-18:1) | endoplasmic reticulum membrane | - | LRO1 | -
diacylglycerol acyltransferase (1-16:1, 2-16:1, 3-18:1), ER membrane | oleoyl-CoA + diglyceride (1-16:1, 2-16:1) → coenzyme A + triglyceride (1-16:1, 2-16:1, 3-18:1) | endoplasmic reticulum membrane | - | ARE2 | -
PE (1-16:1, 2-18:1) diacylglycerol (1-16:1, 2-16:1) acyltransferase, ER membrane | triglyceride (1-16:1, 2-16:1, 3-18:1) + 1-acylglycerophosphoethanolamine (16:1) → diglyceride (1-16:1, 2-16:1) + phosphatidylethanolamine (1-16:1, 2-18:1) | endoplasmic reticulum membrane | - | LRO1 | -
diacylglycerol acyltransferase (1-16:1, 2-16:1, 3-18:1), ER membrane | oleoyl-CoA + diglyceride (1-16:1, 2-16:1) → coenzyme A + triglyceride (1-16:1, 2-16:1, 3-18:1) | endoplasmic reticulum membrane | - | DGA1 | -
PE (1-18:0, 2-18:1) diacylglycerol (1-16:1, 2-16:1) acyltransferase, ER membrane | triglyceride (1-16:1, 2-16:1, 3-18:1) + 1-acylglycerophosphoethanolamine (18:0) → diglyceride (1-16:1, 2-16:1) + phosphatidylethanolamine (1-18:0, 2-18:1) | endoplasmic reticulum membrane | - | LRO1 | -
DAG kinase (1-16:1, 2-16:1), ER membrane | diglyceride (1-16:1, 2-16:1) + CTP → H+ + phosphatidate (1-16:1, 2-16:1) + CDP | endoplasmic reticulum membrane | - | DGK1 | -
PA phosphatase (1-16:1, 2-16:1), ER membrane | H2O + phosphatidate (1-16:1, 2-16:1) → phosphate + diglyceride (1-16:1, 2-16:1) | endoplasmic reticulum membrane | - | PAH1 | -
ethanolaminephosphotransferase (1-16:1, 2-16:1), ER membrane | diglyceride (1-16:1, 2-16:1) + CDP-ethanolamine → H+ + CMP + phosphatidylethanolamine (1-16:1, 2-16:1) | endoplasmic reticulum membrane | - | EPT1 | -
PE methyltransferase (1-16:1, 2-16:1), ER membrane | S-adenosyl-L-methionine + phosphatidylethanolamine (1-16:1, 2-16:1) → H+ + S-adenosyl-L-homocysteine + phosphatidyl-N-methylethanolamine (1-16:1, 2-16:1) | endoplasmic reticulum membrane | - | CHO2 | -
phosphatidyl-N-methylethanolamine methyltransferase (1-16:1, 2-16:1), ER membrane | S-adenosyl-L-methionine + phosphatidyl-N-methylethanolamine (1-16:1, 2-16:1) → H+ + S-adenosyl-L-homocysteine + phosphatidyl-N,N-dimethylethanolamine (1-16:1, 2-16:1) | endoplasmic reticulum membrane | - | OPI3 | -
phosphatidyl-N,N-dimethylethanolamine methyltransferase (1-16:1, 2-16:1), ER membrane | S-adenosyl-L-methionine + phosphatidyl-N,N-dimethylethanolamine (1-16:1, 2-16:1) → H+ + S-adenosyl-L-homocysteine + phosphatidylcholine (1-16:1, 2-16:1) | endoplasmic reticulum membrane | - | OPI3 | -
PC (1-16:1, 2-16:1) diacylglycerol (1-16:0, 2-16:1) acyltransferase, ER membrane | diglyceride (1-16:0, 2-16:1) + phosphatidylcholine (1-16:1, 2-16:1) → triglyceride (1-16:0, 2-16:1, 3-16:1) + 1-acylglycerophosphocholine (16:1) | endoplasmic reticulum membrane | - | LRO1 | -
PC (1-16:0, 2-16:1) diacylglycerol (1-16:0, 2-16:1) acyltransferase, ER membrane | triglyceride (1-16:0, 2-16:1, 3-16:1) + 1-acylglycerophosphocholine (16:0) → diglyceride (1-16:0, 2-16:1) + phosphatidylcholine (1-16:0, 2-16:1) | endoplasmic reticulum membrane | - | LRO1 | -
cholinephosphotransferase (1-16:0, 2-16:1), ER membrane | diglyceride (1-16:0, 2-16:1) + CDP-choline → H+ + CMP + phosphatidylcholine (1-16:0, 2-16:1) | endoplasmic reticulum membrane | - | CPT1 | -
PC (1-16:0, 2-16:1) diacylglycerol (1-18:0, 2-16:1) acyltransferase, ER membrane | diglyceride (1-18:0, 2-16:1) + phosphatidylcholine (1-16:0, 2-16:1) → triglyceride (1-18:0, 2-16:1, 3-16:1) + 1-acylglycerophosphocholine (16:0) | endoplasmic reticulum membrane | - | LRO1 | -
PE (1-16:0, 2-16:1) diacylglycerol (1-18:0, 2-16:1) acyltransferase, ER membrane | triglyceride (1-18:0, 2-16:1, 3-16:1) + 1-acylglycerophosphoethanolamine (16:0) → diglyceride (1-18:0, 2-16:1) + phosphatidylethanolamine (1-16:0, 2-16:1) | endoplasmic reticulum membrane | - | LRO1 | -
diacylglycerol acyltransferase (1-18:0, 2-16:1, 3-16:0), ER membrane | palmitoyl-CoA + diglyceride (1-18:0, 2-16:1) → coenzyme A + triglyceride (1-18:0, 2-16:1, 3-16:0) | endoplasmic reticulum membrane | - | ARE1 | -
diacylglycerol acyltransferase (1-18:0, 2-16:1, 3-16:0), ER membrane | palmitoyl-CoA + diglyceride (1-18:0, 2-16:1) → coenzyme A + triglyceride (1-18:0, 2-16:1, 3-16:0) | endoplasmic reticulum membrane | - | ARE2 | -
diacylglycerol acyltransferase (1-18:0, 2-16:1, 3-16:0), ER membrane | palmitoyl-CoA + diglyceride (1-18:0, 2-16:1) → coenzyme A + triglyceride (1-18:0, 2-16:1, 3-16:0) | endoplasmic reticulum membrane | - | DGA1 | -
diacylglycerol acyltransferase (1-18:0, 2-16:1, 3-16:1), ER membrane | palmitoleoyl-CoA(4-) + diglyceride (1-18:0, 2-16:1) → coenzyme A + triglyceride (1-18:0, 2-16:1, 3-16:1) | endoplasmic reticulum membrane | - | ARE1 | -
PE (1-16:1, 2-16:1) diacylglycerol (1-18:0, 2-16:1) acyltransferase, ER membrane | triglyceride (1-18:0, 2-16:1, 3-16:1) + 1-acylglycerophosphoethanolamine (16:1) → diglyceride (1-18:0, 2-16:1) + phosphatidylethanolamine (1-16:1, 2-16:1) | endoplasmic reticulum membrane | - | LRO1 | -
diacylglycerol acyltransferase (1-18:0, 2-16:1, 3-16:1), ER membrane | palmitoleoyl-CoA(4-) + diglyceride (1-18:0, 2-16:1) → coenzyme A + triglyceride (1-18:0, 2-16:1, 3-16:1) | endoplasmic reticulum membrane | - | ARE2 | -
PE (1-18:0, 2-16:1) diacylglycerol (1-18:0, 2-16:1) acyltransferase, ER membrane | triglyceride (1-18:0, 2-16:1, 3-16:1) + 1-acylglycerophosphoethanolamine (18:0) → diglyceride (1-18:0, 2-16:1) + phosphatidylethanolamine (1-18:0, 2-16:1) | endoplasmic reticulum membrane | - | LRO1 | -
diacylglycerol acyltransferase (1-18:0, 2-16:1, 3-16:1), ER membrane | palmitoleoyl-CoA(4-) + diglyceride (1-18:0, 2-16:1) → coenzyme A + triglyceride (1-18:0, 2-16:1, 3-16:1) | endoplasmic reticulum membrane | - | DGA1 | -
PE (1-18:1, 2-16:1) diacylglycerol (1-18:0, 2-16:1) acyltransferase, ER membrane | triglyceride (1-18:0, 2-16:1, 3-16:1) + 1-acylglycerophosphoethanolamine (18:1) → diglyceride (1-18:0, 2-16:1) + phosphatidylethanolamine (1-18:1, 2-16:1) | endoplasmic reticulum membrane | - | LRO1 | -
diacylglycerol acyltransferase (1-18:0, 2-16:1, 3-18:0), ER membrane | stearoyl-CoA + diglyceride (1-18:0, 2-16:1) → coenzyme A + triglyceride (1-18:0, 2-16:1, 3-18:0) | endoplasmic reticulum membrane | - | ARE1 | -
diacylglycerol acyltransferase (1-18:0, 2-16:1, 3-18:0), ER membrane | stearoyl-CoA + diglyceride (1-18:0, 2-16:1) → coenzyme A + triglyceride (1-18:0, 2-16:1, 3-18:0) | endoplasmic reticulum membrane | - | ARE2 | -
diacylglycerol acyltransferase (1-18:0, 2-16:1, 3-18:0), ER membrane | stearoyl-CoA + diglyceride (1-18:0, 2-16:1) → coenzyme A + triglyceride (1-18:0, 2-16:1, 3-18:0) | endoplasmic reticulum membrane | - | DGA1 | -
diacylglycerol acyltransferase (1-18:0, 2-16:1, 3-18:1), ER membrane | oleoyl-CoA + diglyceride (1-18:0, 2-16:1) → coenzyme A + triglyceride (1-18:0, 2-16:1, 3-18:1) | endoplasmic reticulum membrane | - | ARE1 | -
PE (1-16:0, 2-18:1) diacylglycerol (1-18:0, 2-16:1) acyltransferase, ER membrane | triglyceride (1-18:0, 2-16:1, 3-18:1) + 1-acylglycerophosphoethanolamine (16:0) → diglyceride (1-18:0, 2-16:1) + phosphatidylethanolamine (1-16:0, 2-18:1) | endoplasmic reticulum membrane | - | LRO1 | -
diacylglycerol acyltransferase (1-18:0, 2-16:1, 3-18:1), ER membrane | oleoyl-CoA + diglyceride (1-18:0, 2-16:1) → coenzyme A + triglyceride (1-18:0, 2-16:1, 3-18:1) | endoplasmic reticulum membrane | - | ARE2 | -
PE (1-16:1, 2-18:1) diacylglycerol (1-18:0, 2-16:1) acyltransferase, ER membrane | triglyceride (1-18:0, 2-16:1, 3-18:1) + 1-acylglycerophosphoethanolamine (16:1) → diglyceride (1-18:0, 2-16:1) + phosphatidylethanolamine (1-16:1, 2-18:1) | endoplasmic reticulum membrane | - | LRO1 | -
diacylglycerol acyltransferase (1-18:0, 2-16:1, 3-18:1), ER membrane | oleoyl-CoA + diglyceride (1-18:0, 2-16:1) → coenzyme A + triglyceride (1-18:0, 2-16:1, 3-18:1) | endoplasmic reticulum membrane | - | DGA1 | -
PE (1-18:0, 2-18:1) diacylglycerol (1-18:0, 2-16:1) acyltransferase, ER membrane | triglyceride (1-18:0, 2-16:1, 3-18:1) + 1-acylglycerophosphoethanolamine (18:0) → diglyceride (1-18:0, 2-16:1) + phosphatidylethanolamine (1-18:0, 2-18:1) | endoplasmic reticulum membrane | - | LRO1 | -
DAG kinase (1-18:0, 2-16:1), ER membrane | diglyceride (1-18:0, 2-16:1) + CTP → H+ + phosphatidate (1-18:0, 2-16:1) + CDP | endoplasmic reticulum membrane | - | DGK1 | -
PA phosphatase (1-18:0, 2-16:1), ER membrane | H2O + phosphatidate (1-18:0, 2-16:1) → phosphate + diglyceride (1-18:0, 2-16:1) | endoplasmic reticulum membrane | - | PAH1 | -
ethanolaminephosphotransferase (1-18:0, 2-16:1), ER membrane | diglyceride (1-18:0, 2-16:1) + CDP-ethanolamine → H+ + CMP + phosphatidylethanolamine (1-18:0, 2-16:1) | endoplasmic reticulum membrane | - | EPT1 | -
PE methyltransferase (1-18:0, 2-16:1), ER membrane | S-adenosyl-L-methionine + phosphatidylethanolamine (1-18:0, 2-16:1) → H+ + S-adenosyl-L-homocysteine + phosphatidyl-N-methylethanolamine (1-18:0, 2-16:1) | endoplasmic reticulum membrane | - | CHO2 | -
phosphatidyl-N-methylethanolamine methyltransferase (1-18:0, 2-16:1), ER membrane | S-adenosyl-L-methionine + phosphatidyl-N-methylethanolamine (1-18:0, 2-16:1) → H+ + S-adenosyl-L-homocysteine + phosphatidyl-N,N-dimethylethanolamine (1-18:0, 2-16:1) | endoplasmic reticulum membrane | - | OPI3 | -
phosphatidyl-N,N-dimethylethanolamine methyltransferase (1-18:0, 2-16:1), ER membrane | S-adenosyl-L-methionine + phosphatidyl-N,N-dimethylethanolamine (1-18:0, 2-16:1) → H+ + S-adenosyl-L-homocysteine + phosphatidylcholine (1-18:0, 2-16:1) | endoplasmic reticulum membrane | - | OPI3 | -
PC (1-18:0, 2-16:1) diacylglycerol (1-16:0, 2-16:1) acyltransferase, ER membrane | diglyceride (1-16:0, 2-16:1) + phosphatidylcholine (1-18:0, 2-16:1) → triglyceride (1-16:0, 2-16:1, 3-16:1) + 1-acylglycerophosphocholine (18:0) | endoplasmic reticulum membrane | - | LRO1 | -
PC (1-16:1, 2-16:1) diacylglycerol (1-16:0, 2-16:1) acyltransferase, ER membrane | triglyceride (1-16:0, 2-16:1, 3-16:1) + 1-acylglycerophosphocholine (16:1) → diglyceride (1-16:0, 2-16:1) + phosphatidylcholine (1-16:1, 2-16:1) | endoplasmic reticulum membrane | - | LRO1 | -
PE (1-16:0, 2-16:1) diacylglycerol (1-16:0, 2-16:1) acyltransferase, ER membrane | diglyceride (1-16:0, 2-16:1) + phosphatidylethanolamine (1-16:0, 2-16:1) → triglyceride (1-16:0, 2-16:1, 3-16:1) + 1-acylglycerophosphoethanolamine (16:0) | endoplasmic reticulum membrane | - | LRO1 | -
PC (1-18:0, 2-16:1) diacylglycerol (1-16:0, 2-16:1) acyltransferase, ER membrane | triglyceride (1-16:0, 2-16:1, 3-16:1) + 1-acylglycerophosphocholine (18:0) → diglyceride (1-16:0, 2-16:1) + phosphatidylcholine (1-18:0, 2-16:1) | endoplasmic reticulum membrane | - | LRO1 | -
PE (1-16:1, 2-16:1) diacylglycerol (1-16:0, 2-16:1) acyltransferase, ER membrane | diglyceride (1-16:0, 2-16:1) + phosphatidylethanolamine (1-16:1, 2-16:1) → triglyceride (1-16:0, 2-16:1, 3-16:1) + 1-acylglycerophosphoethanolamine (16:1) | endoplasmic reticulum membrane | - | LRO1 | -
PC (1-18:1, 2-16:1) diacylglycerol (1-16:0, 2-16:1) acyltransferase, ER membrane | triglyceride (1-16:0, 2-16:1, 3-16:1) + 1-acylglycerophosphocholine (18:1) → diglyceride (1-16:0, 2-16:1) + phosphatidylcholine (1-18:1, 2-16:1) | endoplasmic reticulum membrane | - | LRO1 | -
PE (1-18:0, 2-16:1) diacylglycerol (1-16:0, 2-16:1) acyltransferase, ER membrane | diglyceride (1-16:0, 2-16:1) + phosphatidylethanolamine (1-18:0, 2-16:1) → triglyceride (1-16:0, 2-16:1, 3-16:1) + 1-acylglycerophosphoethanolamine (18:0) | endoplasmic reticulum membrane | - | LRO1 | -
PE (1-18:0, 2-16:1) diacylglycerol (1-16:0, 2-18:1) acyltransferase, ER membrane | triglyceride (1-16:0, 2-18:1, 3-16:1) + 1-acylglycerophosphoethanolamine (18:0) → diglyceride (1-16:0, 2-18:1) + phosphatidylethanolamine (1-18:0, 2-16:1) | endoplasmic reticulum membrane | - | LRO1 | -
diacylglycerol acyltransferase (1-16:0, 2-18:1, 3-16:0), ER membrane | palmitoyl-CoA + diglyceride (1-16:0, 2-18:1) → coenzyme A + triglyceride (1-16:0, 2-18:1, 3-16:0) | endoplasmic reticulum membrane | - | ARE1 | -
diacylglycerol acyltransferase (1-16:0, 2-18:1, 3-16:0), ER membrane | palmitoyl-CoA + diglyceride (1-16:0, 2-18:1) → coenzyme A + triglyceride (1-16:0, 2-18:1, 3-16:0) | endoplasmic reticulum membrane | - | ARE2 | -
diacylglycerol acyltransferase (1-16:0, 2-18:1, 3-16:0), ER membrane | palmitoyl-CoA + diglyceride (1-16:0, 2-18:1) → coenzyme A + triglyceride (1-16:0, 2-18:1, 3-16:0) | endoplasmic reticulum membrane | - | DGA1 | -
diacylglycerol acyltransferase (1-16:0, 2-18:1, 3-16:1), ER membrane | palmitoleoyl-CoA(4-) + diglyceride (1-16:0, 2-18:1) → coenzyme A + triglyceride (1-16:0, 2-18:1, 3-16:1) | endoplasmic reticulum membrane | - | ARE1 | -
PE (1-16:0, 2-16:1) diacylglycerol (1-16:0, 2-18:1) acyltransferase, ER membrane | triglyceride (1-16:0, 2-18:1, 3-16:1) + 1-acylglycerophosphoethanolamine (16:0) → diglyceride (1-16:0, 2-18:1) + phosphatidylethanolamine (1-16:0, 2-16:1) | endoplasmic reticulum membrane | - | LRO1 | -
diacylglycerol acyltransferase (1-16:0, 2-18:1, 3-16:1), ER membrane | palmitoleoyl-CoA(4-) + diglyceride (1-16:0, 2-18:1) → coenzyme A + triglyceride (1-16:0, 2-18:1, 3-16:1) | endoplasmic reticulum membrane | - | ARE2 | -
PE (1-16:1, 2-16:1) diacylglycerol (1-16:0, 2-18:1) acyltransferase, ER membrane | triglyceride (1-16:0, 2-18:1, 3-16:1) + 1-acylglycerophosphoethanolamine (16:1) → diglyceride (1-16:0, 2-18:1) + phosphatidylethanolamine (1-16:1, 2-16:1) | endoplasmic reticulum membrane | - | LRO1 | -
diacylglycerol acyltransferase (1-16:0, 2-18:1, 3-16:1), ER membrane | palmitoleoyl-CoA(4-) + diglyceride (1-16:0, 2-18:1) → coenzyme A + triglyceride (1-16:0, 2-18:1, 3-16:1) | endoplasmic reticulum membrane | - | DGA1 | -
PE (1-18:1, 2-16:1) diacylglycerol (1-16:0, 2-18:1) acyltransferase, ER membrane | triglyceride (1-16:0, 2-18:1, 3-16:1) + 1-acylglycerophosphoethanolamine (18:1) → diglyceride (1-16:0, 2-18:1) + phosphatidylethanolamine (1-18:1, 2-16:1) | endoplasmic reticulum membrane | - | LRO1 | -
diacylglycerol acyltransferase (1-16:0, 2-18:1, 3-18:0), ER membrane | stearoyl-CoA + diglyceride (1-16:0, 2-18:1) → coenzyme A + triglyceride (1-16:0, 2-18:1, 3-18:0) | endoplasmic reticulum membrane | - | ARE1 | -
diacylglycerol acyltransferase (1-16:0, 2-18:1, 3-18:0), ER membrane | stearoyl-CoA + diglyceride (1-16:0, 2-18:1) → coenzyme A + triglyceride (1-16:0, 2-18:1, 3-18:0) | endoplasmic reticulum membrane | - | ARE2 | -
diacylglycerol acyltransferase (1-16:0, 2-18:1, 3-18:0), ER membrane | stearoyl-CoA + diglyceride (1-16:0, 2-18:1) → coenzyme A + triglyceride (1-16:0, 2-18:1, 3-18:0) | endoplasmic reticulum membrane | - | DGA1 | -
diacylglycerol acyltransferase (1-16:0, 2-18:1, 3-18:1), ER membrane | oleoyl-CoA + diglyceride (1-16:0, 2-18:1) → coenzyme A + triglyceride (1-16:0, 2-18:1, 3-18:1) | endoplasmic reticulum membrane | - | ARE1 | -
PE (1-16:0, 2-18:1) diacylglycerol (1-16:0, 2-18:1) acyltransferase, ER membrane | triglyceride (1-16:0, 2-18:1, 3-18:1) + 1-acylglycerophosphoethanolamine (16:0) → diglyceride (1-16:0, 2-18:1) + phosphatidylethanolamine (1-16:0, 2-18:1) | endoplasmic reticulum membrane | - | LRO1 | -
diacylglycerol acyltransferase (1-16:0, 2-18:1, 3-18:1), ER membrane | oleoyl-CoA + diglyceride (1-16:0, 2-18:1) → coenzyme A + triglyceride (1-16:0, 2-18:1, 3-18:1) | endoplasmic reticulum membrane | - | ARE2 | -
PE (1-16:1, 2-18:1) diacylglycerol (1-16:0, 2-18:1) acyltransferase, ER membrane | triglyceride (1-16:0, 2-18:1, 3-18:1) + 1-acylglycerophosphoethanolamine (16:1) → diglyceride (1-16:0, 2-18:1) + phosphatidylethanolamine (1-16:1, 2-18:1) | endoplasmic reticulum membrane | - | LRO1 | -
diacylglycerol acyltransferase (1-16:0, 2-18:1, 3-18:1), ER membrane | oleoyl-CoA + diglyceride (1-16:0, 2-18:1) → coenzyme A + triglyceride (1-16:0, 2-18:1, 3-18:1) | endoplasmic reticulum membrane | - | DGA1 | -
PE (1-18:0, 2-18:1) diacylglycerol (1-16:0, 2-18:1) acyltransferase, ER membrane | triglyceride (1-16:0, 2-18:1, 3-18:1) + 1-acylglycerophosphoethanolamine (18:0) → diglyceride (1-16:0, 2-18:1) + phosphatidylethanolamine (1-18:0, 2-18:1) | endoplasmic reticulum membrane | - | LRO1 | -
DAG kinase (1-16:0, 2-18:1), ER membrane | diglyceride (1-16:0, 2-18:1) + CTP → H+ + phosphatidate (1-16:0, 2-18:1) + CDP | endoplasmic reticulum membrane | - | DGK1 | -
PA phosphatase (1-16:0, 2-18:1), ER membrane | H2O + phosphatidate (1-16:0, 2-18:1) → phosphate + diglyceride (1-16:0, 2-18:1) | endoplasmic reticulum membrane | - | PAH1 | -
ethanolaminephosphotransferase (1-16:0, 2-18:1), ER membrane | diglyceride (1-16:0, 2-18:1) + CDP-ethanolamine → H+ + CMP + phosphatidylethanolamine (1-16:0, 2-18:1) | endoplasmic reticulum membrane | - | EPT1 | -
PE methyltransferase (1-16:0, 2-18:1), ER membrane | S-adenosyl-L-methionine + phosphatidylethanolamine (1-16:0, 2-18:1) → H+ + S-adenosyl-L-homocysteine + phosphatidyl-N-methylethanolamine (1-16:0, 2-18:1) | endoplasmic reticulum membrane | - | CHO2 | -
phosphatidyl-N-methylethanolamine methyltransferase (1-16:0, 2-18:1), ER membrane | S-adenosyl-L-methionine + phosphatidyl-N-methylethanolamine (1-16:0, 2-18:1) → H+ + S-adenosyl-L-homocysteine + phosphatidyl-N,N-dimethylethanolamine (1-16:0, 2-18:1) | endoplasmic reticulum membrane | - | OPI3 | -